AGORA2 Staphylococcus aureus M0998: Pentose and glucuronate interconversions
Organism: Staphylococcus aureus M0998
3 reactions and 3 genes.

1. L-arabinitol:NADP oxidoreductase, EC 1.1.1.21
   L-arabinitol + NADP+ <-> L-arabinose + H+ + NADPH  (cytosol)
   Genes: U3W_RS10450 or U3W_RS05250
   MetaNetX MNXR757

2. L-ribulose-5-phosphate 3-epimerase, EC 5.1.3.22, 5.-.-.-
   L-Ribulose 5-phosphate <-> L-Xylulose 5-phosphate  (cytosol)
   Genes: 1158705.3.717_38.peg
   MetaNetX MNXR5347

3. UDPglucoseNAD+ oxidoreductase, EC 1.1.1.22
   H2O + 2 NAD+ + UDPglucose <-> 3 H+ + 2 NADH + UDP-D-glucuronate  (cytosol)
   MetaNetX MNXR70030